A KEGG organism pathway
Organism: Shigella flexneri 301 (serotype 2a) (Prokaryotes > Bacteria > Enterobacteria > Shigella)
The steps and any description are KEGG's general ones. This genome's genes are matched to them by orthology.

[Reaction sequence 1]
(1) 3,4-Dihydroxyphenylacetate <=> 2-Hydroxy-5-carboxymethylmuconate semialdehyde. 3,4-Dihydroxyphenylacetate + Oxygen <=> 2-Hydroxy-5-carboxymethylmuconate semialdehyde (R03303, EC 1.13.11.15). Catalysed by 3,4-dihydroxyphenylacetate 2,3-dioxygenase: hpaD (SF4382).
(2) 2-Hydroxy-5-carboxymethylmuconate semialdehyde <=> 5-Carboxymethyl-2-hydroxymuconate. 2-Hydroxy-5-carboxymethylmuconate semialdehyde + NAD+ + H2O <=> 5-Carboxymethyl-2-hydroxymuconate + NADH + H+ (R04418, EC 1.2.1.60). Catalysed by 5-carboxymethyl-2-hydroxymuconic-semialdehyde dehydrogenase: hpaE (SF4383).
(3) 5-Carboxymethyl-2-hydroxymuconate <=> 5-Carboxy-2-oxohept-3-enedioate (R04379, EC 5.3.3.10). Catalysed by 5-carboxymethyl-2-hydroxymuconate isomerase: hpaF (SF4381).
(4) 5-Carboxy-2-oxohept-3-enedioate => 2-Hydroxyhepta-2,4-dienedioate. 5-Carboxy-2-oxohept-3-enedioate <=> 2-Hydroxyhepta-2,4-dienedioate + CO2 (R04380, EC 4.1.1.68). Catalysed by 5-oxopent-3-ene-1,2,5-tricarboxylate decarboxylase / 2-hydroxyhepta-2,4-diene-1,7-dioate isomerase: hpaG (SF4384).
(5) 2-Hydroxyhepta-2,4-dienedioate <=> 2-Oxohept-3-enedioate. 2-Oxohept-3-enedioate <=> 2-Hydroxyhepta-2,4-dienedioate (R04134, EC 5.3.3.-). Catalysed by 5-oxopent-3-ene-1,2,5-tricarboxylate decarboxylase / 2-hydroxyhepta-2,4-diene-1,7-dioate isomerase: hpaG.

[Further reactions]
- L-Tyrosine <=> 3-(4-Hydroxyphenyl)pyruvate. L-Tyrosine + 2-Oxoglutarate <=> 3-(4-Hydroxyphenyl)pyruvate + L-Glutamate (R00734, EC 2.6.1.1, 2.6.1.57, 2.6.1.9). Catalysed by aspartate aminotransferase: aspC (SF0925); histidinol-phosphate aminotransferase: hisC (SF2083); aromatic-amino-acid transaminase: tyrB (SF4151).
- 4-Hydroxyphenylacetate => 3,4-Dihydroxyphenylacetate. 4-Hydroxyphenylacetate + Oxygen + NADH + H+ <=> 3,4-Dihydroxyphenylacetate + NAD+ + H2O (R02698, EC 1.14.14.9). Catalysed by flavin reductase (NADH): hpaC (SF4373).
- 2-Hydroxyhepta-2,4-dienedioate => 2,4-Dihydroxyhept-2-enedioate. 2-Hydroxyhepta-2,4-dienedioate + H2O <=> 2,4-Dihydroxyhept-2-enedioate (R06897, EC 4.2.1.-). Catalysed by 2-oxo-hept-3-ene-1,7-dioate hydratase: hpaH (SF4380).
- 2,4-Dihydroxyhept-2-enedioate => Succinate semialdehyde. Succinate semialdehyde + Pyruvate <=> 2,4-Dihydroxyhept-2-enedioate (R01647, EC 4.1.2.52). Catalysed by 4-hydroxy-2-oxoheptanedioate aldolase: hpaI (SF4379).
- 2-Oxohept-3-enedioate => 2,4-Dihydroxyhept-2-enedioate. 2-Oxohept-3-enedioate + H2O <=> 2,4-Dihydroxyhept-2-enedioate (R04132, EC 4.2.1.-). Catalysed by 2-oxo-hept-3-ene-1,7-dioate hydratase: hpaH.
- 3-Hydroxyphenylacetate => 3,4-Dihydroxyphenylacetate. 3-Hydroxyphenylacetate + Oxygen + NADH + H+ <=> 3,4-Dihydroxyphenylacetate + NAD+ + H2O (R03299, EC 1.14.14.9). Catalysed by flavin reductase (NADH): hpaC.
- (R)-3-(4-Hydroxyphenyl)lactate <=> 3-(4-Hydroxyphenyl)pyruvate. (R)-3-(4-Hydroxyphenyl)lactate + NAD+ <=> 3-(4-Hydroxyphenyl)pyruvate + NADH + H+ (R03337, EC 1.1.1.237). Catalysed by hydroxycarboxylate dehydrogenase B: ybiC (SF0751).
- (R)-3-(4-Hydroxyphenyl)lactate <=> 3-(4-Hydroxyphenyl)pyruvate. (R)-3-(4-Hydroxyphenyl)lactate + NADP+ <=> 3-(4-Hydroxyphenyl)pyruvate + NADPH + H+ (R03339, EC 1.1.1.237). Catalysed by hydroxycarboxylate dehydrogenase B: ybiC.
- 3,4-Dihydroxyphenylethyleneglycol <=> 3,4-Dihydroxymandelaldehyde. 3,4-Dihydroxyphenylethyleneglycol + NAD+ <=> 3,4-Dihydroxymandelaldehyde + NADH + H+ (R04880, EC 1.1.1.1). Catalysed by acetaldehyde dehydrogenase / alcohol dehydrogenase: adhE (SF1240); alcohol dehydrogenase, propanol-preferring: adhP (SF1747); alcohol dehydrogenase: yiaY (SF3627).

Name of this pathway: Tyrosine metabolism - Shigella flexneri 301 (serotype 2a)
KEGG pathway sfl00350
Class: Metabolism > Amino acid metabolism

[Modules complete in this genome]
- Homoprotocatechuate degradation, homoprotocatechuate => 2-oxohept-3-enedioate (M00533)
